A KEGG organism pathway
Organism: Pseudonocardia sp. HH130630-07 (Prokaryotes > Bacteria > Actinomycetota > Pseudonocardia)
Derived from the reference map by orthology, which does not show that the pathway is active here.
Only part of this genome's gene assignments is listed here. (part 2 of 8)

Reaction sequence 13:
(5) Hydroxymethylbilane <=> Uroporphyrinogen III. Hydroxymethylbilane <=> Uroporphyrinogen III + H2O (R03165, EC 4.2.1.75). Catalysed by uroporphyrinogen-III synthase: AFB00_05955; uroporphyrinogen III methyltransferase / synthase: AFB00_14370.
(6) Uroporphyrinogen III <=> Coproporphyrinogen III. Uroporphyrinogen III <=> Coproporphyrinogen III + 4 CO2 (R03197, EC 4.1.1.37). Catalysed by uroporphyrinogen decarboxylase: AFB00_00270.
(7) Coproporphyrinogen III <=> Coproporphyrin III. Coproporphyrinogen III + 3 Oxygen <=> Coproporphyrin III + 3 Hydrogen peroxide (R04178, EC 1.3.3.15). Catalysed by protoporphyrinogen/coproporphyrinogen III oxidase: AFB00_00265.
(8) Coproporphyrin III <=> Fe-coproporphyrin III. Fe-coproporphyrin III + 2 H+ <=> Coproporphyrin III + Fe2+ (R11329, EC 4.99.1.9). Catalysed by protoporphyrin/coproporphyrin ferrochelatase: AFB00_25550.
(9) Fe-coproporphyrin III <=> Heme. Fe-coproporphyrin III + 2 Hydrogen peroxide <=> Heme + 2 CO2 + 4 H2O (R11522, EC 1.3.98.5). Catalysed by hydrogen peroxide-dependent heme synthase: AFB00_00260.

Reaction sequence 14:
(1) ADP <=> dADP. dADP + Thioredoxin disulfide + H2O <=> Thioredoxin + ADP (R02017, EC 1.17.4.1). Catalysed by ribonucleoside-diphosphate reductase alpha chain: AFB00_13810, AFB00_21570; ribonucleoside-diphosphate reductase beta chain: AFB00_13805, AFB00_14985, AFB00_23665.
(2) dADP <=> dATP. ATP + dADP <=> ADP + dATP (R01137, EC 2.7.4.6). Catalysed by nucleoside-diphosphate kinase: AFB00_03180.
(3) New starting compound: GDP <=> dGDP. dGDP + Thioredoxin disulfide + H2O <=> GDP + Thioredoxin (R02019, EC 1.17.4.1). Catalysed by ribonucleoside-diphosphate reductase alpha chain: AFB00_13810, AFB00_21570; ribonucleoside-diphosphate reductase beta chain: AFB00_13805, AFB00_14985, AFB00_23665.
(4) dGDP <=> dGTP. ATP + dGDP <=> ADP + dGTP (R01857, EC 2.7.4.6). Catalysed by nucleoside-diphosphate kinase: AFB00_03180.
(5) New starting compound: CDP <=> dCDP. dCDP + Thioredoxin disulfide + H2O <=> Thioredoxin + CDP (R02024, EC 1.17.4.1). Catalysed by ribonucleoside-diphosphate reductase alpha chain: AFB00_13810, AFB00_21570; ribonucleoside-diphosphate reductase beta chain: AFB00_13805, AFB00_14985, AFB00_23665.
(6) dCDP <=> dCTP. ATP + dCDP <=> ADP + dCTP (R02326, EC 2.7.4.6). Catalysed by nucleoside-diphosphate kinase: AFB00_03180.
(7) New starting compound: UDP <=> dUDP. dUDP + Thioredoxin disulfide + H2O <=> Thioredoxin + UDP (R02018, EC 1.17.4.1). Catalysed by ribonucleoside-diphosphate reductase alpha chain: AFB00_13810, AFB00_21570; ribonucleoside-diphosphate reductase beta chain: AFB00_13805, AFB00_14985, AFB00_23665.
(8) dUDP <=> dUTP. ATP + dUDP <=> ADP + dUTP (R02331, EC 2.7.4.6). Catalysed by nucleoside-diphosphate kinase: AFB00_03180.

Reaction sequence 15:
(1) L-Glutamyl-tRNA(Glu) <=> (S)-4-Amino-5-oxopentanoate. Reaction R04109 (AFB00_14360), as in step 1 of reaction sequence 13.
(2) (S)-4-Amino-5-oxopentanoate <=> 5-Aminolevulinate. Reaction R02272 (AFB00_14410), as in step 2 of reaction sequence 13.
(3) 5-Aminolevulinate <=> Porphobilinogen. Reaction R00036 (AFB00_14400), as in step 3 of reaction sequence 13.
(4) Porphobilinogen <=> Hydroxymethylbilane. Reaction R00084 (AFB00_14365), as in step 4 of reaction sequence 13.
(5) Hydroxymethylbilane <=> Uroporphyrinogen III. Reaction R03165 (AFB00_05955, AFB00_14370), as in step 5 of reaction sequence 13.
(6) Uroporphyrinogen III <=> Precorrin 2. Reaction R03194 (AFB00_22530, AFB00_14370), as in step 1 of reaction sequence 6.
(7) Precorrin 2 <=> Sirohydrochlorin. Precorrin 2 + NAD+ <=> Sirohydrochlorin + NADH + H+ (R03947, EC 1.3.1.76). Catalysed by uroporphyrin-III C-methyltransferase / precorrin-2 dehydrogenase / sirohydrochlorin ferrochelatase: AFB00_22530.
(8) Sirohydrochlorin <=> Siroheme. Siroheme + 2 H+ <=> Fe2+ + Sirohydrochlorin (R02864, EC 4.99.1.4). Catalysed by uroporphyrin-III C-methyltransferase / precorrin-2 dehydrogenase / sirohydrochlorin ferrochelatase: AFB00_22530.

Reaction sequence 16:
(1) D-Fructose 6-phosphate <=> D-Glucosamine 6-phosphate. L-Glutamine + D-Fructose 6-phosphate <=> L-Glutamate + D-Glucosamine 6-phosphate (R00768, EC 2.6.1.16). Catalysed by glutamine---fructose-6-phosphate transaminase (isomerizing): AFB00_15385.
(2) D-Glucosamine 6-phosphate <=> alpha-D-Glucosamine 1-phosphate. alpha-D-Glucosamine 1-phosphate <=> D-Glucosamine 6-phosphate (R02060, EC 5.4.2.10). Catalysed by phosphoglucosamine mutase: AFB00_15365.
(3) alpha-D-Glucosamine 1-phosphate <=> N-Acetyl-alpha-D-glucosamine 1-phosphate. Acetyl-CoA + alpha-D-Glucosamine 1-phosphate <=> CoA + N-Acetyl-alpha-D-glucosamine 1-phosphate (R05332, EC 2.3.1.157). Catalysed by bifunctional UDP-N-acetylglucosamine pyrophosphorylase / glucosamine-1-phosphate N-acetyltransferase: glmU (AFB00_07035).
(4) N-Acetyl-alpha-D-glucosamine 1-phosphate <=> UDP-N-acetyl-alpha-D-glucosamine. UTP + N-Acetyl-alpha-D-glucosamine 1-phosphate <=> Diphosphate + UDP-N-acetyl-alpha-D-glucosamine (R00416, EC 2.7.7.23). Catalysed by bifunctional UDP-N-acetylglucosamine pyrophosphorylase / glucosamine-1-phosphate N-acetyltransferase: glmU.
(5) UDP-N-acetyl-alpha-D-glucosamine <=> UDP-N-acetyl-3-(1-carboxyvinyl)-D-glucosamine. Phosphoenolpyruvate + UDP-N-acetyl-alpha-D-glucosamine <=> UDP-N-acetyl-3-(1-carboxyvinyl)-D-glucosamine + Orthophosphate (R00660, EC 2.5.1.7). Catalysed by UDP-N-acetylglucosamine 1-carboxyvinyltransferase: AFB00_04695.
(6) UDP-N-acetyl-3-(1-carboxyvinyl)-D-glucosamine <=> UDP-N-acetylmuramate. UDP-N-acetylmuramate + NAD+ <=> UDP-N-acetyl-3-(1-carboxyvinyl)-D-glucosamine + NADH + H+ (R03191, EC 1.3.1.98). Catalysed by UDP-N-acetylmuramate dehydrogenase: AFB00_08085. Alternatively: UDP-N-acetylmuramate + NADP+ <=> UDP-N-acetyl-3-(1-carboxyvinyl)-D-glucosamine + NADPH + H+ (R03192, EC 1.3.1.98). Catalysed by UDP-N-acetylmuramate dehydrogenase: AFB00_08085.

Reaction sequence 17 (genes listed for only part of it):
(1) Geranylgeranyl diphosphate <=> Prephytoene diphosphate. 2 Geranylgeranyl diphosphate <=> Diphosphate + Prephytoene diphosphate (R02065, EC 2.5.1.32). Catalysed by 15-cis-phytoene synthase: AFB00_00840.
(2) Prephytoene diphosphate <=> 15-cis-Phytoene. Prephytoene diphosphate <=> Diphosphate + 15-cis-Phytoene (R04218, EC 2.5.1.32). Catalysed by 15-cis-phytoene synthase: AFB00_00840.
(3) 15-cis-Phytoene <=> 15,9'-dicis-Phytofluene. Reaction R09653.
(4) 15,9'-dicis-Phytofluene <=> 9,15,9'-tricis-zeta-Carotene. Reaction R09654.
(5) 9,15,9'-tricis-zeta-Carotene <=> 9,9'-dicis-zeta-Carotene. Reaction R09655.
(6) 9,9'-dicis-zeta-Carotene <=> 7,9,9'-tricis-Neurosporene. Reaction R09656.
(7) 7,9,9'-tricis-Neurosporene <=> 7,9,7',9'-tetracis-Lycopene. Reaction R09658.
(8) 7,9,7',9'-tetracis-Lycopene <=> Lycopene. Reaction R07512.
(9) From the product of step 2: 15-cis-Phytoene <=> all-trans-Phytofluene. 15-cis-Phytoene + Acceptor <=> all-trans-Phytofluene + Reduced acceptor (R09692, EC 1.3.99.28, 1.3.99.29, 1.3.99.31). Catalysed by phytoene desaturase: AFB00_00830.
(10) all-trans-Phytofluene <=> all-trans-zeta-Carotene. all-trans-Phytofluene + Acceptor <=> all-trans-zeta-Carotene + Reduced acceptor (R04787, EC 1.3.99.28, 1.3.99.29, 1.3.99.31). Catalysed by phytoene desaturase: AFB00_00830.
(11) all-trans-zeta-Carotene <=> all-trans-Neurosporene. all-trans-zeta-Carotene + Reduced acceptor + Oxygen <=> all-trans-Neurosporene + 2 H2O + Acceptor (R04798, EC 1.3.99.26, 1.3.99.28, 1.3.99.31). Catalysed by phytoene desaturase: AFB00_00830.
(12) all-trans-Neurosporene <=> Lycopene. all-trans-Neurosporene + Reduced acceptor + Oxygen <=> Lycopene + Acceptor + 2 H2O (R04800, EC 1.3.99.26, 1.3.99.31). Catalysed by phytoene desaturase: AFB00_00830.

Reaction sequence 18:
(1) UDP <=> dUDP. Reaction R02018 (AFB00_13810, AFB00_21570, AFB00_13805, AFB00_14985, AFB00_23665), as in step 7 of reaction sequence 14.
(2) dUDP <=> dUTP. Reaction R02331 (AFB00_03180), as in step 8 of reaction sequence 14.
(3) dUTP <=> dUMP. dUTP + H2O <=> dUMP + Diphosphate (R02100, EC 3.6.1.23). Catalysed by dUTP diphosphatase: AFB00_23435.
(4) dUMP <=> dTMP. 5,10-Methylenetetrahydrofolate + dUMP + NADPH + H+ <=> Tetrahydrofolate + dTMP + NADP+ (R06613, EC 2.1.1.148). Catalysed by thymidylate synthase (FAD): thyX (AFB00_21290).
(5) dTMP <=> dTDP. ATP + dTMP <=> ADP + dTDP (R02094, EC 2.7.4.9). Catalysed by dTMP kinase: AFB00_16270, AFB00_17425, AFB00_17445.
(6) dTDP <=> dTTP. ATP + dTDP <=> ADP + dTTP (R02093, EC 2.7.4.6). Catalysed by nucleoside-diphosphate kinase: AFB00_03180.

Reaction sequence 19:
(1) L-Glutamate <=> N-Acetyl-L-glutamate. Acetyl-CoA + L-Glutamate <=> CoA + N-Acetyl-L-glutamate (R00259, EC 2.3.1.1). Catalysed by amino-acid N-acetyltransferase: AFB00_21350; glutamate N-acetyltransferase / amino-acid N-acetyltransferase: AFB00_23780; N-acetylglutamate synthase: AFB00_06310.
(2) N-Acetyl-L-glutamate <=> N-Acetyl-L-glutamate 5-phosphate. ATP + N-Acetyl-L-glutamate <=> ADP + N-Acetyl-L-glutamate 5-phosphate (R02649, EC 2.7.2.8). Catalysed by acetylglutamate kinase: AFB00_23785.
(3) N-Acetyl-L-glutamate 5-phosphate <=> N-Acetyl-L-glutamate 5-semialdehyde. N-Acetyl-L-glutamate 5-semialdehyde + Orthophosphate + NADP+ <=> N-Acetyl-L-glutamate 5-phosphate + NADPH + H+ (R03443, EC 1.2.1.38). Catalysed by N-acetyl-gamma-glutamyl-phosphate reductase: AFB00_23775.
(4) N-Acetyl-L-glutamate 5-semialdehyde <=> N-Acetylornithine. N-Acetylornithine + 2-Oxoglutarate <=> N-Acetyl-L-glutamate 5-semialdehyde + L-Glutamate (R02283, EC 2.6.1.11). Catalysed by acetylornithine/N-succinyldiaminopimelate aminotransferase: AFB00_23790.
(5) N-Acetylornithine <=> L-Ornithine. N-Acetylornithine + L-Glutamate <=> L-Ornithine + N-Acetyl-L-glutamate (R02282, EC 2.3.1.35). Catalysed by glutamate N-acetyltransferase / amino-acid N-acetyltransferase: AFB00_23780.

Reaction sequence 20:
(1) IMP <=> Xanthosine 5'-phosphate. IMP + NAD+ + H2O <=> Xanthosine 5'-phosphate + NADH + H+ (R01130, EC 1.1.1.205). Catalysed by IMP dehydrogenase: AFB00_15475, AFB00_15490.
(2) Xanthosine 5'-phosphate <=> GMP. ATP + Xanthosine 5'-phosphate + Ammonia <=> AMP + Diphosphate + GMP (R01230, EC 6.3.5.2). Catalysed by GMP synthase (glutamine-hydrolysing): guaA (AFB00_15510). Alternatively: ATP + Xanthosine 5'-phosphate + L-Glutamine + H2O <=> AMP + Diphosphate + GMP + L-Glutamate (R01231, EC 6.3.5.2). Catalysed by GMP synthase (glutamine-hydrolysing): guaA.
(3) GMP <=> GDP. ATP + GMP <=> ADP + GDP (R00332, EC 2.7.4.8). Catalysed by guanylate kinase: AFB00_28290.
(4) GDP <=> GTP. ATP + GDP <=> ADP + GTP (R00330, EC 2.7.4.6). Catalysed by nucleoside-diphosphate kinase: AFB00_03180.

Reaction sequence 21:
(1) UMP <=> UDP. ATP + UMP <=> ADP + UDP (R00158, EC 2.7.4.22). Catalysed by uridylate kinase: pyrH (AFB00_25965).
(2) UDP <=> UTP. ATP + UDP <=> ADP + UTP (R00156, EC 2.7.4.6). Catalysed by nucleoside-diphosphate kinase: AFB00_03180.
(3) UTP <=> CTP. ATP + UTP + Ammonia <=> ADP + Orthophosphate + CTP (R00571, EC 6.3.4.2). Catalysed by CTP synthase: AFB00_23880. Alternatively: ATP + UTP + L-Glutamine + H2O <=> ADP + Orthophosphate + CTP + L-Glutamate (R00573, EC 6.3.4.2). Catalysed by CTP synthase: AFB00_23880.
(4) CTP <=> CDP. ATP + CDP <=> ADP + CTP (R00570, EC 2.7.4.6). Catalysed by nucleoside-diphosphate kinase: AFB00_03180.

Reaction sequence 22:
(1) L-Aspartate <=> 4-Phospho-L-aspartate. Reaction R00480 (AFB00_09445), as in step 1 of reaction sequence 8.
(2) 4-Phospho-L-aspartate <=> L-Aspartate 4-semialdehyde. Reaction R02291 (AFB00_09440), as in step 2 of reaction sequence 8.
(3) L-Aspartate 4-semialdehyde <=> L-2,4-Diaminobutanoate. L-Glutamate + L-Aspartate 4-semialdehyde <=> 2-Oxoglutarate + L-2,4-Diaminobutanoate (R06977, EC 2.6.1.76). Catalysed by diaminobutyrate-2-oxoglutarate transaminase: AFB00_13355.
(4) L-2,4-Diaminobutanoate <=> N(gamma)-Acetyldiaminobutyrate. L-2,4-Diaminobutanoate + Acetyl-CoA <=> N(gamma)-Acetyldiaminobutyrate + CoA (R06978, EC 2.3.1.178). Catalysed by L-2,4-diaminobutyric acid acetyltransferase: AFB00_13350.
(5) N(gamma)-Acetyldiaminobutyrate <=> Ectoine. N(gamma)-Acetyldiaminobutyrate <=> H2O + Ectoine (R06979, EC 4.2.1.108). Catalysed by L-ectoine synthase: ectC (AFB00_13360).

Reaction sequence 23:
(1) L-Valine <=> 3-Methyl-2-oxobutanoic acid. Reaction R01214 (AFB00_01420, AFB00_07585), as in step 5 of reaction sequence 3.
(2) 3-Methyl-2-oxobutanoic acid <=> 2-Dehydropantoate. 5,10-Methylenetetrahydrofolate + 3-Methyl-2-oxobutanoic acid + H2O <=> Tetrahydrofolate + 2-Dehydropantoate (R01226, EC 2.1.2.11). Catalysed by 3-methyl-2-oxobutanoate hydroxymethyltransferase: AFB00_01575.
(3) 2-Dehydropantoate <=> (R)-Pantoate. (R)-Pantoate + NADP+ <=> 2-Dehydropantoate + NADPH + H+ (R02472, EC 1.1.1.169). Catalysed by 2-dehydropantoate 2-reductase: AFB00_11065, AFB00_27745.
(4) New starting compound: L-Aspartate <=> beta-Alanine. L-Aspartate <=> beta-Alanine + CO2 (R00489, EC 4.1.1.11). Catalysed by aspartate 1-decarboxylase: AFB00_13005, AFB00_29595.
(5) (R)-Pantoate + beta-Alanine <=> Pantothenate. ATP + (R)-Pantoate + beta-Alanine <=> AMP + Diphosphate + Pantothenate (R02473, EC 6.3.2.1). Catalysed by pantoate--beta-alanine ligase: AFB00_13000.

Reaction sequence 24:
(1) Pantothenate <=> D-4'-Phosphopantothenate. ATP + Pantothenate <=> ADP + D-4'-Phosphopantothenate (R03018, EC 2.7.1.33). Catalysed by type I pantothenate kinase: AFB00_26375; type III pantothenate kinase: AFB00_13010.
(2) D-4'-Phosphopantothenate <=> (R)-4'-Phosphopantothenoyl-L-cysteine. CTP + D-4'-Phosphopantothenate + L-Cysteine <=> CMP + Diphosphate + (R)-4'-Phosphopantothenoyl-L-cysteine (R04231, EC 6.3.2.5). Catalysed by phosphopantothenoylcysteine decarboxylase / phosphopantothenate---cysteine ligase: AFB00_28280.
(3) (R)-4'-Phosphopantothenoyl-L-cysteine <=> Pantetheine 4'-phosphate. (R)-4'-Phosphopantothenoyl-L-cysteine <=> Pantetheine 4'-phosphate + CO2 (R03269, EC 4.1.1.36). Catalysed by phosphopantothenoylcysteine decarboxylase / phosphopantothenate---cysteine ligase: AFB00_28280.
(4) Pantetheine 4'-phosphate <=> Dephospho-CoA. ATP + Pantetheine 4'-phosphate <=> Diphosphate + Dephospho-CoA (R03035, EC 2.7.7.3). Catalysed by pantetheine-phosphate adenylyltransferase: AFB00_19945.
(5) Dephospho-CoA <=> CoA. ATP + Dephospho-CoA <=> ADP + CoA (R00130, EC 2.7.1.24). Catalysed by dephospho-CoA kinase: coaE (AFB00_23560).

Reaction sequence 25:
(1) Pimeloyl-[acyl-carrier protein] <=> 8-Amino-7-oxononanoate. Pimeloyl-[acyl-carrier protein] + L-Alanine <=> 8-Amino-7-oxononanoate + Acyl-carrier protein + CO2 (R10124, EC 2.3.1.47). Catalysed by 8-amino-7-oxononanoate synthase: AFB00_00610.
(2) New starting compound: Pimeloyl-CoA <=> 8-Amino-7-oxononanoate. Pimeloyl-CoA + L-Alanine <=> 8-Amino-7-oxononanoate + CoA + CO2 (R03210, EC 2.3.1.47). Catalysed by 8-amino-7-oxononanoate synthase: AFB00_00610.
(3) 8-Amino-7-oxononanoate <=> 7,8-Diaminononanoate. S-Adenosyl-L-methionine + 8-Amino-7-oxononanoate <=> S-Adenosyl-4-methylthio-2-oxobutanoate + 7,8-Diaminononanoate (R03231, EC 2.6.1.62). Catalysed by adenosylmethionine---8-amino-7-oxononanoate aminotransferase: AFB00_00625.
(4) 7,8-Diaminononanoate <=> Dethiobiotin. ATP + 7,8-Diaminononanoate + CO2 <=> ADP + Orthophosphate + Dethiobiotin (R03182, EC 6.3.3.3). Catalysed by dethiobiotin synthetase: AFB00_00605.
(5) Dethiobiotin <=> Biotin. Dethiobiotin + Sulfur donor + 2 S-Adenosyl-L-methionine + 2 e- + 2 H+ <=> Biotin + 2 L-Methionine + 2 5'-Deoxyadenosine (R01078, EC 2.8.1.6). Catalysed by biotin synthase: AFB00_00600.

Reaction sequence 26:
(1) Choline <=> Betaine aldehyde. Choline + Acceptor <=> Betaine aldehyde + Reduced acceptor (R01025, EC 1.1.99.1). Catalysed by choline dehydrogenase: AFB00_23045. Alternatively: Choline + Oxygen <=> Betaine aldehyde + Hydrogen peroxide (R01022, EC 1.1.3.17). Catalysed by choline oxidase: AFB00_02425.
(2) Betaine aldehyde <=> Betaine. Betaine aldehyde + NAD+ + H2O <=> Betaine + NADH + 2 H+ (R02565, EC 1.2.1.8). Catalysed by betaine-aldehyde dehydrogenase: AFB00_02430, AFB00_19280, AFB00_24090. Alternatively: Betaine aldehyde + NADP+ + H2O <=> Betaine + NADPH + 2 H+ (R02566, EC 1.2.1.8). Catalysed by betaine-aldehyde dehydrogenase: AFB00_02430, AFB00_19280, AFB00_24090. Alternatively: Betaine aldehyde + Oxygen + H2O <=> Betaine + Hydrogen peroxide (R08211, EC 1.1.3.17). Catalysed by choline oxidase: AFB00_02425.

Reaction sequence 27:
(1) D-Fructose 6-phosphate <=> D-Mannose 6-phosphate. D-Mannose 6-phosphate <=> D-Fructose 6-phosphate (R00772, EC 5.3.1.8). Catalysed by mannose-6-phosphate isomerase: AFB00_16215.
(2) D-Mannose 6-phosphate <=> D-Mannose 1-phosphate (R01818, EC 5.4.2.8). Catalysed by phosphomannomutase: AFB00_15815, manB (AFB00_16200).
(3) D-Mannose 1-phosphate <=> GDP-mannose. GTP + D-Mannose 1-phosphate <=> Diphosphate + GDP-mannose (R00885, EC 2.7.7.13). Catalysed by mannose-1-phosphate guanylyltransferase: AFB00_16155.
(4) GDP-mannose <=> GDP-4-dehydro-6-deoxy-D-mannose. GDP-mannose <=> GDP-4-dehydro-6-deoxy-D-mannose + H2O (R00888, EC 4.2.1.47). Catalysed by GDPmannose 4,6-dehydratase: selDIII (AFB00_29785).
(5) GDP-4-dehydro-6-deoxy-D-mannose <=> GDP-4-amino-4,6-dideoxy-alpha-D-mannose. GDP-4-amino-4,6-dideoxy-alpha-D-mannose + 2-Oxoglutarate <=> GDP-4-dehydro-6-deoxy-D-mannose + L-Glutamate (R10460, EC 2.6.1.102). Catalysed by perosamine synthetase: AFB00_17435.

Reaction sequence 28:
(1) IMP <=> N6-(1,2-Dicarboxyethyl)-AMP. GTP + IMP + L-Aspartate <=> GDP + Orthophosphate + N6-(1,2-Dicarboxyethyl)-AMP (R01135, EC 6.3.4.4). Catalysed by adenylosuccinate synthase: AFB00_11960.
(2) N6-(1,2-Dicarboxyethyl)-AMP <=> AMP. N6-(1,2-Dicarboxyethyl)-AMP <=> Fumarate + AMP (R01083, EC 4.3.2.2). Catalysed by adenylosuccinate lyase: AFB00_09185.
(3) AMP <=> ADP. ATP + AMP <=> 2 ADP (R00127, EC 2.7.4.3). Catalysed by adenylate kinase: AFB00_15230.
(4) ADP <=> ATP. ATP + NDP <=> ADP + Nucleoside triphosphate (R00331, EC 2.7.4.6). Catalysed by nucleoside-diphosphate kinase: AFB00_03180.

Reaction sequence 29:
(1) beta-D-Glucose 6-phosphate <=> D-Glucono-1,5-lactone 6-phosphate. Reaction R02736 (AFB00_07170, AFB00_24990, AFB00_26785), as in step 1 of reaction sequence 2.
(2) D-Glucono-1,5-lactone 6-phosphate <=> 6-Phospho-D-gluconate. Reaction R02035 (AFB00_24980), as in step 2 of reaction sequence 2.
(3) 6-Phospho-D-gluconate <=> 2-Dehydro-3-deoxy-6-phospho-D-gluconate. 6-Phospho-D-gluconate <=> 2-Dehydro-3-deoxy-6-phospho-D-gluconate + H2O (R02036, EC 4.2.1.12). Catalysed by phosphogluconate dehydratase: AFB00_26765.
(4) 2-Dehydro-3-deoxy-6-phospho-D-gluconate <=> D-Glyceraldehyde 3-phosphate + Pyruvate (R05605, EC 4.1.2.14). Catalysed by 2-dehydro-3-deoxyphosphogluconate aldolase / (4S)-4-hydroxy-2-oxoglutarate aldolase: AFB00_26760, AFB00_28880.

Reaction sequence 30:
(1) alpha-D-Glucose <=> alpha-D-Glucose 6-phosphate. Reaction R01786 (AFB00_00905, AFB00_02370, AFB00_18710, AFB00_18725), as in step 1 of reaction sequence 5. Alternatively: Reaction R02189 (AFB00_26660), as in step 1 of reaction sequence 5.
(2) alpha-D-Glucose 6-phosphate <=> D-Glucose 1-phosphate. D-Glucose 1-phosphate <=> alpha-D-Glucose 6-phosphate (R00959, EC 5.4.2.2). Catalysed by phosphoglucomutase: AFB00_26655.
(3) D-Glucose 1-phosphate <=> UDP-glucose. UTP + D-Glucose 1-phosphate <=> Diphosphate + UDP-glucose (R00289, EC 2.7.7.9). Catalysed by UTP--glucose-1-phosphate uridylyltransferase: AFB00_07240.

Reaction sequence 31:
(1) Glycine + Lipoylprotein <=> [Protein]-S8-aminomethyldihydrolipoyllysine + CO2 (R03425, EC 1.4.4.2). Catalysed by glycine cleavage system P protein (glycine dehydrogenase): AFB00_26415.
(2) [Protein]-S8-aminomethyldihydrolipoyllysine + Tetrahydrofolate <=> Dihydrolipoylprotein + 5,10-Methylenetetrahydrofolate + Ammonia (R04125, EC 2.1.2.10). Catalysed by glycine cleavage system T protein (aminomethyltransferase): AFB00_01425.
(3) Dihydrolipoylprotein <=> Lipoylprotein. Dihydrolipoylprotein + NAD+ <=> Lipoylprotein + NADH + H+ (R03815, EC 1.8.1.4). Catalysed by dihydrolipoyl dehydrogenase: AFB00_01455, AFB00_26170.
(4) From the substrate of step 2: Glycine + Tetrahydrofolate <=> Ammonia + 5,10-Methylenetetrahydrofolate. Glycine + Tetrahydrofolate + NAD+ <=> 5,10-Methylenetetrahydrofolate + Ammonia + CO2 + NADH + H+ (R01221, EC 1.4.1.27). Catalysed by glycine cleavage system P protein (glycine dehydrogenase): AFB00_26415; dihydrolipoyl dehydrogenase: AFB00_01455, AFB00_26170; glycine cleavage system T protein (aminomethyltransferase): AFB00_01425; glycine cleavage system H protein: AFB00_26440.

Reaction sequence 32:
(1) D-Galactose <=> alpha-D-Galactose (R10619, EC 5.1.3.3). Catalysed by aldose 1-epimerase: AFB00_03405, AFB00_26730.
(2) alpha-D-Galactose <=> alpha-D-Galactose 1-phosphate. ATP + alpha-D-Galactose <=> ADP + alpha-D-Galactose 1-phosphate (R01092, EC 2.7.1.6). Catalysed by galactokinase: AFB00_26780.
(3) alpha-D-Galactose 1-phosphate + UDP-glucose <=> UDP-alpha-D-galactose + D-Glucose 1-phosphate. UDP-glucose + alpha-D-Galactose 1-phosphate <=> D-Glucose 1-phosphate + UDP-alpha-D-galactose (R00955, EC 2.7.7.12). Catalysed by UDPglucose--hexose-1-phosphate uridylyltransferase: AFB00_22375.
(4) UDP-alpha-D-galactose <=> UDP-glucose. UDP-glucose <=> UDP-alpha-D-galactose (R00291, EC 5.1.3.2). Catalysed by UDP-glucose 4-epimerase: AFB00_01630, AFB00_10605, AFB00_14310, AFB00_27865.

Reaction sequence 33:
(1) 3-Methyl-2-oxobutanoic acid + Acetyl-CoA <=> alpha-Isopropylmalate. alpha-Isopropylmalate + CoA <=> Acetyl-CoA + 3-Methyl-2-oxobutanoic acid + H2O (R01213, EC 2.3.3.13). Catalysed by 2-isopropylmalate synthase: AFB00_09460.
(2) alpha-Isopropylmalate => (2R,3S)-3-Isopropylmalate. alpha-Isopropylmalate <=> 2-Isopropylmaleate + H2O (R03968, EC 4.2.1.33). Catalysed by 3-isopropylmalate/(R)-2-methylmalate dehydratase large subunit: AFB00_04065, AFB00_23215; 3-isopropylmalate/(R)-2-methylmalate dehydratase small subunit: AFB00_04060, AFB00_23220. Then: (2R,3S)-3-Isopropylmalate <=> 2-Isopropylmaleate + H2O (R04001, EC 4.2.1.33). Catalysed by 3-isopropylmalate/(R)-2-methylmalate dehydratase large subunit: AFB00_04065, AFB00_23215; 3-isopropylmalate/(R)-2-methylmalate dehydratase small subunit: AFB00_04060, AFB00_23220.
(3) (2R,3S)-3-Isopropylmalate <=> 4-Methyl-2-oxopentanoate. (2R,3S)-3-Isopropylmalate + NAD+ <=> (2S)-2-Isopropyl-3-oxosuccinate + NADH + H+ (R04426, EC 1.1.1.85). Catalysed by 3-isopropylmalate dehydrogenase: AFB00_04105. Then: 4-Methyl-2-oxopentanoate + CO2 <=> (2S)-2-Isopropyl-3-oxosuccinate (R01652). Non-enzymatic.

Reaction sequence 34 (genes listed for only part of it):
(1) Acetyl-CoA <=> Malonyl-CoA. ATP + Acetyl-CoA + HCO3- <=> ADP + Orthophosphate + Malonyl-CoA (R00742, EC 6.4.1.2). Catalysed by acetyl-CoA/propionyl-CoA/long-chain acyl-CoA carboxylase, biotin carboxylase, biotin carboxyl carrier protein: AFB00_15915; acetyl-CoA/propionyl-CoA carboxylase carboxyl transferase subunit: AFB00_31065.
(2) Malonyl-CoA <=> Malonyl-[acyl-carrier protein]. Malonyl-CoA + Acyl-carrier protein <=> CoA + Malonyl-[acyl-carrier protein] (R01626, EC 2.3.1.39). Catalysed by [acyl-carrier-protein] S-malonyltransferase: AFB00_21690, AFB00_30470.
(3) From the substrate of step 1: Acetyl-CoA <=> Acetyl-[acyl-carrier protein]. Reaction R01624.
(4) Acetyl-[acyl-carrier protein] + Malonyl-[acyl-carrier protein] <=> Acetoacetyl-[acp]. Acetyl-[acyl-carrier protein] + Malonyl-[acyl-carrier protein] <=> Acetoacetyl-[acp] + CO2 + Acyl-carrier protein (R04355, EC 2.3.1.179). Catalysed by 3-oxoacyl-[acyl-carrier-protein] synthase II: AFB00_17670, AFB00_21675.
  Alternative to steps 3-4: Acetyl-CoA + Malonyl-[acyl-carrier protein] <=> Acetoacetyl-[acp]. Acetyl-CoA + Malonyl-[acyl-carrier protein] <=> Acetoacetyl-[acp] + CoA + CO2 (R10707, EC 2.3.1.180). Catalysed by 3-oxoacyl-[acyl-carrier-protein] synthase III: AFB00_18450, AFB00_21685, AFB00_30435.

Reaction sequence 35:
(1) D-Glucose 1-phosphate <=> dTDP-glucose. dTTP + D-Glucose 1-phosphate <=> Diphosphate + dTDP-glucose (R02328, EC 2.7.7.24). Catalysed by glucose-1-phosphate thymidylyltransferase: AFB00_03975, selSIII (AFB00_29760).
(2) dTDP-glucose <=> dTDP-4-oxo-6-deoxy-D-glucose. dTDP-glucose <=> dTDP-4-oxo-6-deoxy-D-glucose + H2O (R06513, EC 4.2.1.46). Catalysed by dTDP-glucose 4,6-dehydratase: AFB00_03965, selSIV (AFB00_29755).
(3) dTDP-4-oxo-6-deoxy-D-glucose <=> dTDP-4-dehydro-beta-L-rhamnose (R06514, EC 5.1.3.13). Catalysed by dTDP-4-dehydrorhamnose 3,5-epimerase: AFB00_04010, AFB00_11390.
(4) dTDP-4-dehydro-beta-L-rhamnose <=> dTDP-L-rhamnose. dTDP-L-rhamnose + NADP+ <=> dTDP-4-dehydro-beta-L-rhamnose + NADPH + H+ (R02777, EC 1.1.1.133). Catalysed by dTDP-4-dehydrorhamnose reductase: AFB00_03970.

Reaction sequence 36 (genes listed for only part of it):
(1) D-Glucose 1-phosphate <=> UDP-glucose. Reaction R00289 (AFB00_07240), as in step 3 of reaction sequence 30.
(2) UDP-glucose <=> Amylose. UDP-glucose + Amylose <=> UDP + Amylose (R00292, EC 2.4.1.11). Catalysed by glycogen synthase: AFB00_04415.
(3) From the substrate of step 1: D-Glucose 1-phosphate <=> ADP-glucose. ATP + D-Glucose 1-phosphate <=> Diphosphate + ADP-glucose (R00948, EC 2.7.7.27). Catalysed by glucose-1-phosphate adenylyltransferase: AFB00_06240.
(4) ADP-glucose <=> Amylose. Reaction R02421.
(5) Amylose <=> Starch (R02110, EC 2.4.1.18). Catalysed by 1,4-alpha-glucan branching enzyme: AFB00_04410.

Reaction sequence 37:
(1) Octanoyl-[acp] <=> [Lipoyl-carrier protein E2]-N6-octanoyl-L-lysine. Octanoyl-[acp] + Lipoyl-carrier protein E2 <=> [Lipoyl-carrier protein E2]-N6-octanoyl-L-lysine + Acyl-carrier protein (R12427, EC 2.3.1.181). Catalysed by lipoyl(octanoyl) transferase: AFB00_01475.
(2) [Lipoyl-carrier protein E2]-N6-octanoyl-L-lysine <=> Enzyme N6-(dihydrolipoyl)lysine. [Lipoyl-carrier protein E2]-N6-octanoyl-L-lysine + [Fe-S] cluster scaffold protein carrying a [4Fe-4S]2+ cluster + 2 S-Adenosyl-L-methionine + 2 Reduced [2Fe-2S] ferredoxin + 8 H+ <=> Enzyme N6-(dihydrolipoyl)lysine + [Fe-S] cluster scaffold protein + 2 Hydrogen sulfide + 4 Fe2+ + 2 L-Methionine + 2 5'-Deoxyadenosine + 2 Oxidized [2Fe-2S] ferredoxin (R12423, EC 2.8.1.8). Catalysed by lipoyl synthase: AFB00_01495.
(3) From the substrate of step 1: Octanoyl-[acp] <=> [Glycine cleavage system H]-N6-octanoyl-L-lysine. Octanoyl-[acp] + Glycine cleavage system H <=> [Glycine cleavage system H]-N6-octanoyl-L-lysine + Acyl-carrier protein (R12428, EC 2.3.1.181). Catalysed by lipoyl(octanoyl) transferase: AFB00_01475.
(4) [Glycine cleavage system H]-N6-octanoyl-L-lysine <=> Dihydrolipoylprotein. [Glycine cleavage system H]-N6-octanoyl-L-lysine + [Fe-S] cluster scaffold protein carrying a [4Fe-4S]2+ cluster + 2 S-Adenosyl-L-methionine + 2 Reduced [2Fe-2S] ferredoxin + 8 H+ <=> Dihydrolipoylprotein + [Fe-S] cluster scaffold protein + 2 Hydrogen sulfide + 4 Fe2+ + 2 L-Methionine + 2 5'-Deoxyadenosine + 2 Oxidized [2Fe-2S] ferredoxin (R12424, EC 2.8.1.8). Catalysed by lipoyl synthase: AFB00_01495.

Reaction sequence 38:
(1) 3-Phospho-D-glycerate <=> 3-Phosphonooxypyruvate. 3-Phospho-D-glycerate + NAD+ <=> 3-Phosphonooxypyruvate + NADH + H+ (R01513, EC 1.1.1.95). Catalysed by D-3-phosphoglycerate dehydrogenase / 2-oxoglutarate reductase: AFB00_04115, AFB00_25855.
(2) 3-Phosphonooxypyruvate <=> O-Phospho-L-serine. O-Phospho-L-serine + 2-Oxoglutarate <=> 3-Phosphonooxypyruvate + L-Glutamate (R04173, EC 2.6.1.52). Catalysed by phosphoserine aminotransferase: AFB00_08000.
(3) O-Phospho-L-serine <=> L-Serine. O-Phospho-L-serine + H2O <=> L-Serine + Orthophosphate (R00582, EC 3.1.3.3). Catalysed by phosphoserine phosphatase: AFB00_18035.

Reaction sequence 39:
(1) Dimethylallyl diphosphate + Isopentenyl diphosphate <=> Geranyl diphosphate. Dimethylallyl diphosphate + Isopentenyl diphosphate <=> Diphosphate + Geranyl diphosphate (R01658, EC 2.5.1.1). Catalysed by geranylgeranyl diphosphate synthase, type I: AFB00_00825, AFB00_14765, AFB00_26930.
(2) Geranyl diphosphate + Isopentenyl diphosphate <=> trans,trans-Farnesyl diphosphate. Geranyl diphosphate + Isopentenyl diphosphate <=> Diphosphate + trans,trans-Farnesyl diphosphate (R02003, EC 2.5.1.10). Catalysed by geranylgeranyl diphosphate synthase, type I: AFB00_00825, AFB00_14765, AFB00_26930.
(3) trans,trans-Farnesyl diphosphate + Isopentenyl diphosphate <=> Geranylgeranyl diphosphate. trans,trans-Farnesyl diphosphate + Isopentenyl diphosphate <=> Diphosphate + Geranylgeranyl diphosphate (R02061, EC 2.5.1.29). Catalysed by geranylgeranyl diphosphate synthase, type I: AFB00_00825, AFB00_14765, AFB00_26930.

Reaction sequence 40:
(1) L-Glutamate <=> L-Glutamyl 5-phosphate. ATP + L-Glutamate <=> ADP + L-Glutamyl 5-phosphate (R00239, EC 2.7.2.11). Catalysed by glutamate 5-kinase: AFB00_03095.
(2) L-Glutamyl 5-phosphate <=> L-Glutamate 5-semialdehyde. L-Glutamate 5-semialdehyde + Orthophosphate + NADP+ <=> L-Glutamyl 5-phosphate + NADPH + H+ (R03313, EC 1.2.1.41). Catalysed by glutamate-5-semialdehyde dehydrogenase: AFB00_05825.
(3) L-Glutamate 5-semialdehyde <=> (S)-1-Pyrroline-5-carboxylate. L-Glutamate 5-semialdehyde <=> (S)-1-Pyrroline-5-carboxylate + H2O (R03314). Non-enzymatic.
(4) (S)-1-Pyrroline-5-carboxylate <=> L-Proline. L-Proline + NADP+ <=> (S)-1-Pyrroline-5-carboxylate + NADPH + H+ (R01251, EC 1.5.1.2). Catalysed by pyrroline-5-carboxylate reductase: AFB00_14300.

Reaction sequence 41:
(1) Triacylglycerol <=> 1,2-Diacyl-sn-glycerol. Triacylglycerol + H2O <=> 1,2-Diacyl-sn-glycerol + Fatty acid (R02250, EC 3.1.1.3). Catalysed by triacylglycerol lipase: AFB00_26310.
(2) 1,2-Diacyl-sn-glycerol <=> 1-Acylglycerol. 1,2-Diacyl-sn-glycerol + H2O <=> 1-Acylglycerol + Fatty acid (R02687, EC 3.1.1.3). Catalysed by triacylglycerol lipase: AFB00_26310.
(3) 1-Acylglycerol <=> Glycerol. 1-Acylglycerol + H2O <=> Glycerol + Fatty acid (R01351, EC 3.1.1.23). Catalysed by acylglycerol lipase: AFB00_08305.

Reaction sequence 42:
(1) Propanoyl-CoA <=> (S)-Methylmalonyl-CoA. ATP + Propanoyl-CoA + HCO3- <=> ADP + Orthophosphate + (S)-Methylmalonyl-CoA (R01859, EC 6.4.1.3). Catalysed by acetyl-CoA/propionyl-CoA/long-chain acyl-CoA carboxylase, biotin carboxylase, biotin carboxyl carrier protein: AFB00_15915; acetyl-CoA/propionyl-CoA carboxylase carboxyl transferase subunit: AFB00_31065; propionyl-CoA/long-chain acyl-CoA carboxylase carboxyl transferase subunit: AFB00_15990; acyl-CoA carboxylase epsilon subunit: AFB00_15985.
(2) (S)-Methylmalonyl-CoA <=> (R)-Methylmalonyl-CoA. (R)-Methylmalonyl-CoA <=> (S)-Methylmalonyl-CoA (R02765, EC 5.1.99.1). Catalysed by methylmalonyl-CoA/ethylmalonyl-CoA epimerase: AFB00_04590.
(3) (R)-Methylmalonyl-CoA <=> Succinyl-CoA (R00833, EC 5.4.99.2). Catalysed by methylmalonyl-CoA mutase: AFB00_26555, AFB00_26560.

Reaction sequence 43:
(1) Pyruvate + Thiamin diphosphate => 2-(alpha-Hydroxyethyl)thiamine diphosphate. Pyruvate + Thiamin diphosphate <=> 2-(alpha-Hydroxyethyl)thiamine diphosphate + CO2 (R00014, EC 1.2.4.1, 2.2.1.6). Catalysed by pyruvate dehydrogenase E1 component: AFB00_01735, AFB00_21710; acetolactate synthase I/II/III large subunit: AFB00_04130, AFB00_21630, AFB00_23290; acetolactate synthase I/III small subunit: AFB00_04125.
(2) 2-(alpha-Hydroxyethyl)thiamine diphosphate + Enzyme N6-(lipoyl)lysine <=> [Dihydrolipoyllysine-residue acetyltransferase] S-acetyldihydrolipoyllysine + Thiamin diphosphate (R03270, EC 1.2.4.1). Catalysed by pyruvate dehydrogenase E1 component: AFB00_01735, AFB00_21710.
(3) [Dihydrolipoyllysine-residue acetyltransferase] S-acetyldihydrolipoyllysine => Acetyl-CoA + Enzyme N6-(dihydrolipoyl)lysine. Acetyl-CoA + Enzyme N6-(dihydrolipoyl)lysine <=> CoA + [Dihydrolipoyllysine-residue acetyltransferase] S-acetyldihydrolipoyllysine (R02569, EC 2.3.1.12). Catalysed by pyruvate dehydrogenase E2 component (dihydrolipoyllysine-residue acetyltransferase): AFB00_01460.

This pathway is Metabolic pathways - Pseudonocardia sp. HH130630-07.
KEGG pathway phh01100
